Pathway: Metabolic pathways - Bacillus safensis (part 6 of 7)
KEGG pathway bsaf01100
Organism: Bacillus safensis (Prokaryotes > Bacteria > Bacilli > Bacillus)
Genes are placed on KEGG's reference pathway by orthology. The organism may not use every step.

Further reactions
  D-Fructose <=> D-Fructose 1-phosphate. Protein N(pi)-phospho-L-histidine + D-Fructose <=> Protein histidine + D-Fructose 1-phosphate (R03232, EC 2.7.1.202). Catalysed by fructose PTS system EIIA component: BSL056_01365, BSL056_09990; fructose PTS system EIIB component: BSL056_01360; fructose PTS system EIIBC or EIIC component: BSL056_01355, BSL056_06950, BSL056_09995.
  beta-D-Glucose <=> beta-D-Glucose 6-phosphate. ATP + beta-D-Glucose <=> ADP + beta-D-Glucose 6-phosphate (R01600, EC 2.7.1.2). Catalysed by glucokinase: BSL056_12270.
  alpha-D-Glucose 6-phosphate <=> alpha-D-Glucose. Protein N(pi)-phospho-L-histidine + D-Glucose <=> Protein histidine + alpha-D-Glucose 6-phosphate (R02738, EC 2.7.1.199). Catalysed by sugar PTS system EIIA component: BSL056_10965; glucose PTS system EIICBA or EIICB component: BSL056_06665.
  CTP <=> CMP. CTP + H2O <=> CMP + Diphosphate (R00515, EC 3.6.1.-). Catalysed by nucleoside triphosphate pyrophosphatase: BSL056_13635.
  CMP <=> Cytidine. CMP + H2O <=> Cytidine + Orthophosphate (R00511, EC 3.1.3.5). Catalysed by 5'-nucleotidase: BSL056_16310; 2',3'-cyclic-nucleotide 2'-phosphodiesterase / 3'-nucleotidase / 5'-nucleotidase: cpdB.
  Cytidine <=> Uridine. Cytidine + H2O <=> Uridine + Ammonia (R01878, EC 3.5.4.5). Catalysed by cytidine deaminase: BSL056_09835, BSL056_12505.
  Cytidine <=> Cytosine. Cytidine + Orthophosphate <=> Cytosine + alpha-D-Ribose 1-phosphate (R02296, EC 2.4.2.2). Catalysed by pyrimidine-nucleoside phosphorylase: deoA.
  CMP <=> Cytidine. ATP + Cytidine <=> ADP + CMP (R00513, EC 2.7.1.48). Catalysed by uridine kinase: BSL056_13015.
  CMP <=> Cytidine. UTP + Cytidine <=> UDP + CMP (R00516). Catalysed by uridine kinase: BSL056_13015.
  CMP <=> Cytidine. GTP + Cytidine <=> GDP + CMP (R00517, EC 2.7.1.48). Catalysed by uridine kinase: BSL056_13015.
  CMP <=> Cytidine. dATP + Cytidine <=> dADP + CMP (R01548). Catalysed by uridine kinase: BSL056_13015.
  CMP <=> Cytidine. dGTP + Cytidine <=> dGDP + CMP (R02091). Catalysed by uridine kinase: BSL056_13015.
  CMP <=> Cytidine. dCTP + Cytidine <=> dCDP + CMP (R02371). Catalysed by uridine kinase: BSL056_13015.
  CMP <=> Cytidine. dUTP + Cytidine <=> dUDP + CMP (R02372). Catalysed by uridine kinase: BSL056_13015.
  CDP <=> CMP. ATP + CMP <=> ADP + CDP (R00512, EC 2.7.4.25). Catalysed by CMP/dCMP kinase: BSL056_11305.
  dUDP <=> dUMP. ATP + dUMP <=> ADP + dUDP (R02098, EC 2.7.4.9). Catalysed by dTMP kinase: BSL056_00215.
  dUMP <=> dCMP. dCMP + H2O <=> dUMP + Ammonia (R01663, EC 3.5.4.12). Catalysed by dCMP deaminase: BSL056_12650.
  L-Lysine <=> (3S)-3,6-Diaminohexanoate (R00461, EC 5.4.3.2). Catalysed by lysine 2,3-aminomutase: BSL056_10640.
  D-Lysine <=> 6-Amino-2-oxohexanoate. D-Lysine + 2-Oxo acid <=> 6-Amino-2-oxohexanoate + D-Amino acid (R02851, EC 2.6.1.21). Catalysed by D-alanine transaminase: BSL056_04845.
  L-Serine <=> Dehydroalanine. L-Serine <=> Dehydroalanine + H2O (R00590, EC 4.3.1.17). Catalysed by L-serine dehydratase: BSL056_07715, BSL056_07720.
  L-Serine <=> 5,10-Methylenetetrahydromethanopterin. L-Serine + 5,6,7,8-Tetrahydromethanopterin <=> 5,10-Methylenetetrahydromethanopterin + Glycine + H2O (R09099, EC 2.1.2.1). Catalysed by glycine hydroxymethyltransferase: BSL056_18335.
  D-Glycerate <=> 2-Hydroxy-3-oxopropanoate. D-Glycerate + NAD+ <=> 2-Hydroxy-3-oxopropanoate + NADH + H+ (R01745, EC 1.1.1.60). Catalysed by 2-hydroxy-3-oxopropionate reductase: BSL056_19390.
  D-Glycerate <=> 2-Hydroxy-3-oxopropanoate. D-Glycerate + NADP+ <=> 2-Hydroxy-3-oxopropanoate + NADPH + H+ (R01747, EC 1.1.1.60). Catalysed by 2-hydroxy-3-oxopropionate reductase: BSL056_19390.
  Chitobiose <=> N-Acetyl-D-glucosamine. Chitobiose + H2O <=> 2 N-Acetyl-D-glucosamine (R00022, EC 3.2.1.52). Catalysed by beta-N-acetylhexosaminidase: BSL056_01010.
  Uroporphyrinogen I <=> Coproporphyrinogen I. Uroporphyrinogen I <=> Coproporphyrinogen I + 4 CO2 (R04972, EC 4.1.1.37). Catalysed by uroporphyrinogen decarboxylase: BSL056_05085.
  Heme <=> Heme O. Heme + H2O + trans,trans-Farnesyl diphosphate <=> Heme O + Diphosphate (R07411, EC 2.5.1.141). Catalysed by heme o synthase: BSL056_07185, BSL056_12865.
  Heme O <=> Heme A. Heme O + H2O + 2 Acceptor <=> Heme A + 2 Reduced acceptor (R07412, EC 1.17.99.9). Catalysed by heme a synthase: BSL056_07180.
  Hydroxyproline <=> L-1-Pyrroline-3-hydroxy-5-carboxylate. Hydroxyproline + NAD+ <=> L-1-Pyrroline-3-hydroxy-5-carboxylate + NADH + H+ (R03291, EC 1.5.1.2). Catalysed by pyrroline-5-carboxylate reductase: BSL056_10285, BSL056_11735.
  Hydroxyproline <=> L-1-Pyrroline-3-hydroxy-5-carboxylate. Hydroxyproline + NADP+ <=> L-1-Pyrroline-3-hydroxy-5-carboxylate + NADPH + H+ (R03293, EC 1.5.1.2). Catalysed by pyrroline-5-carboxylate reductase: BSL056_10285, BSL056_11735.
  alpha-D-Ribose 1-phosphate <=> D-Ribose 5-phosphate (R01057, EC 5.4.2.2, 5.4.2.7). Catalysed by phosphoglucomutase: BSL056_04680; phosphopentomutase: BSL056_11600.
  UMP <=> UTP. UTP + H2O <=> UMP + Diphosphate (R00662, EC 3.6.1.-). Catalysed by nucleoside triphosphate pyrophosphatase: BSL056_13635.
  UMP <=> Uridine. UMP + H2O <=> Uridine + Orthophosphate (R00963, EC 3.1.3.5). Catalysed by 5'-nucleotidase: BSL056_16310; 2',3'-cyclic-nucleotide 2'-phosphodiesterase / 3'-nucleotidase / 5'-nucleotidase: cpdB.
  UMP <=> Uracil. UMP + Diphosphate <=> Uracil + 5-Phospho-alpha-D-ribose 1-diphosphate (R00966, EC 2.4.2.9). Catalysed by uracil phosphoribosyltransferase: BSL056_18330; pyrimidine operon attenuation protein / uracil phosphoribosyltransferase: BSL056_07520.
  UMP <=> Uridine. UTP + Uridine <=> UDP + UMP (R00967). Catalysed by uridine kinase: BSL056_13015.
  UMP <=> Uridine. GTP + Uridine <=> GDP + UMP (R00968, EC 2.7.1.48). Catalysed by uridine kinase: BSL056_13015.
  UMP <=> Uridine. ITP + Uridine <=> IDP + UMP (R00970). Catalysed by uridine kinase: BSL056_13015.
  UMP <=> Uridine. dGTP + Uridine <=> dGDP + UMP (R01880). Catalysed by uridine kinase: BSL056_13015.
  UMP <=> Uridine. dTTP + Uridine <=> dTDP + UMP (R02097). Catalysed by uridine kinase: BSL056_13015.
  UMP <=> Uridine. dCTP + Uridine <=> dCDP + UMP (R02327). Catalysed by uridine kinase: BSL056_13015.
  UMP <=> Uridine. dUTP + Uridine <=> dUDP + UMP (R02332). Catalysed by uridine kinase: BSL056_13015.
  Thiamin diphosphate <=> Thiamin monophosphate. Thiamin diphosphate + H2O <=> Thiamin monophosphate + Orthophosphate (R00615, EC 3.6.1.-). Catalysed by ribosome biogenesis GTPase / thiamine phosphate phosphatase: BSL056_07680.
  Thiamin diphosphate <=> Thiamin triphosphate. Thiamin diphosphate + ADP <=> Thiamin triphosphate + AMP (R11319, EC 2.7.4.3). Catalysed by adenylate kinase: BSL056_00845.
  Inositol 1-phosphate <=> myo-Inositol. Inositol 1-phosphate + H2O <=> myo-Inositol + Orthophosphate (R01185, EC 3.1.3.25). Catalysed by myo-inositol-1(or 4)-monophosphatase: BSL056_07090.
  Links Menaquinol and Menaquinone. 2 Menaquinol + Oxygen + n H+ <=> 2 Menaquinone + 2 H2O + n H+ (R09492, EC 7.1.1.5). Catalysed by cytochrome aa3-600 menaquinol oxidase subunit II: BSL056_18940; cytochrome aa3-600 menaquinol oxidase subunit I: BSL056_18935; cytochrome aa3-600 menaquinol oxidase subunit III: BSL056_18930; cytochrome aa3-600 menaquinol oxidase subunit IV: BSL056_18925.
  Menaquinone <=> Menaquinol. Menaquinone + H+ + NADH <=> Menaquinol + NAD+ (R02964, EC 1.6.5.2). Catalysed by NAD(P)H dehydrogenase (quinone): BSL056_02130, BSL056_09710; NAD(P)H dehydrogenase (quinone): BSL056_04555, BSL056_20190; NAD(P)H dehydrogenase (quinone): BSL056_09505.
  2-Polyprenyl-6-methoxy-1,4-benzoquinone <=> 2-Polyprenyl-3-methyl-6-methoxy-1,4-benzoquinone. 2-Polyprenyl-6-methoxy-1,4-benzoquinone + S-Adenosyl-L-methionine <=> 2-Polyprenyl-3-methyl-6-methoxy-1,4-benzoquinone + S-Adenosyl-L-homocysteine (R08774). Catalysed by demethylmenaquinone methyltransferase / 2-methoxy-6-polyprenyl-1,4-benzoquinol methylase: BSL056_11215.
  Links Ubiquinol and Ubiquinone. 2 Ubiquinol + Oxygen + 4 H+ <=> 2 Ubiquinone + 2 H2O + 4 H+ (R11325, EC 7.1.1.7). Catalysed by cytochrome bd ubiquinol oxidase subunit I: BSL056_15265, BSL056_19190; cytochrome bd ubiquinol oxidase subunit II: BSL056_15270, BSL056_19185.
  L-Homocysteine <=> Hydrogen sulfide. L-Homocysteine + H2O <=> Hydrogen sulfide + Ammonia + 2-Oxobutanoate (R01283, EC 4.4.1.2). Catalysed by cystathionine gamma-lyase / homocysteine desulfhydrase: BSL056_12965.
  L-Homocysteine <=> L-Methionine. S-Methyl-L-methionine + L-Homocysteine <=> 2 L-Methionine (R11063, EC 2.1.1.10). Catalysed by homocysteine S-methyltransferase: BSL056_01395.
  meso-2,6-Diaminoheptanedioate <=> UDP-N-acetylmuramoyl-L-alanyl-gamma-D-glutamyl-meso-2,6-diaminopimelate. ATP + UDP-N-acetylmuramoyl-L-alanyl-D-glutamate + meso-2,6-Diaminoheptanedioate <=> ADP + Orthophosphate + UDP-N-acetylmuramoyl-L-alanyl-gamma-D-glutamyl-meso-2,6-diaminopimelate (R02788, EC 6.3.2.13). Catalysed by UDP-N-acetylmuramoyl-L-alanyl-D-glutamate--2,6-diaminopimelate ligase: BSL056_07350.
  UDP-N-acetylmuramoyl-L-alanyl-gamma-D-glutamyl-meso-2,6-diaminopimelate <=> UDP-N-acetylmuramoyl-L-alanyl-D-glutamyl-6-carboxy-L-lysyl-D-alanyl-D-alanine. ATP + UDP-N-acetylmuramoyl-L-alanyl-gamma-D-glutamyl-meso-2,6-diaminopimelate + D-Alanyl-D-alanine <=> ADP + Orthophosphate + UDP-N-acetylmuramoyl-L-alanyl-D-glutamyl-6-carboxy-L-lysyl-D-alanyl-D-alanine (R04617, EC 6.3.2.10). Catalysed by UDP-N-acetylmuramoyl-tripeptide--D-alanyl-D-alanine ligase: BSL056_02455.
  UDP-N-acetylmuramoyl-L-alanyl-D-glutamyl-6-carboxy-L-lysyl-D-alanyl-D-alanine <=> Undecaprenyl-diphospho-N-acetylmuramoyl-L-alanyl-D-glutamyl-meso-2,6-diaminopimeloyl-D-alanyl-D-alanine. UDP-N-acetylmuramoyl-L-alanyl-D-glutamyl-6-carboxy-L-lysyl-D-alanyl-D-alanine + di-trans,poly-cis-Undecaprenyl phosphate <=> UMP + Undecaprenyl-diphospho-N-acetylmuramoyl-L-alanyl-D-glutamyl-meso-2,6-diaminopimeloyl-D-alanyl-D-alanine (R05630, EC 2.7.8.13). Catalysed by phospho-N-acetylmuramoyl-pentapeptide-transferase: BSL056_07355.
  Sucrose <=> D-Glucose + D-Fructose. Sucrose + H2O <=> D-Fructose + D-Glucose (R00801, EC 3.2.1.26). Catalysed by beta-fructofuranosidase: BSL056_18875.
  alpha,alpha'-Trehalose 6-phosphate <=> D-Glucose. H2O + alpha,alpha'-Trehalose 6-phosphate <=> D-Glucose + D-Glucose 6-phosphate (R00837, EC 3.2.1.122, 3.2.1.93). Catalysed by trehalose-6-phosphate hydrolase: BSL056_03820; maltose-6'-phosphate glucosidase: BSL056_03450.
  Cellulose <=> Cellodextrin. Cellulose + H2O <=> Cellulose + Cellodextrin (R11307, EC 3.2.1.4). Catalysed by endoglucanase: BSL056_08085.
  Cellodextrin <=> Cellobiose (R11308, EC 3.2.1.4). Catalysed by endoglucanase: BSL056_08085.
  D-Glucuronolactone <=> D-Glucarate. D-Glucuronolactone + NAD+ + 2 H2O <=> D-Glucarate + NADH + H+ (R02957, EC 1.2.1.3). Catalysed by aldehyde dehydrogenase (NAD+): BSL056_10030, BSL056_10470, BSL056_18825.
  D-Glucarate <=> 5-Dehydro-4-deoxy-D-glucarate. D-Glucarate <=> 5-Dehydro-4-deoxy-D-glucarate + H2O (R02752, EC 4.2.1.40). Catalysed by glucarate dehydratase: gudD (BSL056_04735).
  5-Dehydro-4-deoxy-D-glucarate <=> 2,5-Dioxopentanoate. 5-Dehydro-4-deoxy-D-glucarate <=> 2,5-Dioxopentanoate + H2O + CO2 (R02279, EC 4.2.1.41). Catalysed by 5-dehydro-4-deoxyglucarate dehydratase: BSL056_04750.
  2,5-Dioxopentanoate <=> 2-Oxoglutarate. 2,5-Dioxopentanoate + NAD+ + H2O <=> 2-Oxoglutarate + NADH + H+ (R11768, EC 1.2.1.-). Catalysed by alpha-ketoglutaric semialdehyde dehydrogenase: BSL056_04745.
  D-Glucarate <=> 2-Dehydro-3-deoxy-D-glucarate. D-Glucarate <=> 2-Dehydro-3-deoxy-D-glucarate + H2O (R08056, EC 4.2.1.40). Catalysed by glucarate dehydratase: gudD.
  L-Arabinose <=> L-Ribulose (R01761, EC 5.3.1.4). Catalysed by L-arabinose isomerase: BSL056_12805.
  O-Succinyl-L-homoserine <=> 2-Oxobutanoate. O-Succinyl-L-homoserine + H2O <=> 2-Oxobutanoate + Succinate + Ammonia (R00999, EC 2.5.1.48). Catalysed by cystathionine gamma-synthase: BSL056_05865.
  O-Succinyl-L-homoserine <=> L-Homocysteine. O-Succinyl-L-homoserine + Hydrogen sulfide <=> L-Homocysteine + Succinate (R01288, EC 2.5.1.48). Catalysed by cystathionine gamma-synthase: BSL056_05865.
  Indole-3-acetaldehyde <=> Indole-3-acetate. Indole-3-acetaldehyde + NAD+ + H2O <=> Indole-3-acetate + NADH + H+ (R02678, EC 1.2.1.3). Catalysed by aldehyde dehydrogenase (NAD+): BSL056_10030, BSL056_10470, BSL056_18825.
  (Indol-3-yl)acetamide <=> Indole-3-acetate. (Indol-3-yl)acetamide + H2O <=> Indole-3-acetate + Ammonia (R03096, EC 3.5.1.4). Catalysed by amidase: BSL056_01445.
  3-Indoleacetonitrile <=> Indole-3-acetate. 3-Indoleacetonitrile + 2 H2O <=> Indole-3-acetate + Ammonia (R03093, EC 3.5.5.1). Catalysed by nitrilase: BSL056_09820.
  3-Hydroxyanthranilate <=> Cinnavalininate. 2 3-Hydroxyanthranilate + 4 Oxygen <=> Cinnavalininate + 2 Superoxide + 2 Hydrogen peroxide + 2 H+ (R02670, EC 1.11.1.6). Catalysed by catalase: BSL056_04705, BSL056_20185.
  Nicotinate D-ribonucleotide <=> Nicotinate. Nicotinate D-ribonucleotide + Diphosphate + ADP + Orthophosphate <=> Nicotinate + 5-Phospho-alpha-D-ribose 1-diphosphate + ATP + H2O + H+ (R01724, EC 6.3.4.21). Catalysed by nicotinate phosphoribosyltransferase: BSL056_16045.
  Nicotinate D-ribonucleotide <=> Nicotinate D-ribonucleoside. Nicotinate D-ribonucleotide + H2O <=> Nicotinate D-ribonucleoside + Orthophosphate (R03346, EC 3.1.3.5). Catalysed by 5'-nucleotidase: BSL056_16310; 2',3'-cyclic-nucleotide 2'-phosphodiesterase / 3'-nucleotidase / 5'-nucleotidase: cpdB.
  Nicotinate D-ribonucleoside <=> Nicotinate. Nicotinate D-ribonucleoside + Orthophosphate <=> Nicotinate + alpha-D-Ribose 1-phosphate + H+ (R02295, EC 2.4.2.1). Catalysed by purine-nucleoside phosphorylase: BSL056_11595; purine-nucleoside phosphorylase: BSL056_10605.
  NAD+ <=> NADP+. ATP + NAD+ <=> ADP + NADP+ (R00104, EC 2.7.1.23). Catalysed by NAD+ kinase: BSL056_05730, BSL056_14640.
  NAD+ <=> Nicotinamide. NAD+ + Histone N6-acetyl-L-lysine + H2O <=> Nicotinamide + Histone-L-lysine + O-Acetyl-ADP-ribose + H+ (R10633, EC 2.3.1.286). Catalysed by NAD-dependent protein deacetylase/lipoamidase: BSL056_04835.
  NAD+ <=> Nicotinamide. NAD+ + Protein N6-acetyl-L-lysine + H2O <=> Nicotinamide + Protein lysine + O-Acetyl-ADP-ribose + H+ (R10634, EC 2.3.1.286). Catalysed by NAD-dependent protein deacetylase/lipoamidase: BSL056_04835.
  dGDP <=> dGTP. dGTP + Pyruvate <=> dGDP + Phosphoenolpyruvate (R01858, EC 2.7.1.40). Catalysed by pyruvate kinase: BSL056_14510.
  dGDP <=> dGMP. ATP + dGMP <=> ADP + dGDP (R02090, EC 2.7.4.8). Catalysed by guanylate kinase: BSL056_07630, BSL056_09000.
  dCDP <=> dCMP. ATP + dCMP <=> ADP + dCDP (R01665, EC 2.7.4.25). Catalysed by CMP/dCMP kinase: BSL056_11305.
  4-Methyl-2-oxopentanoate <=> L-Leucine. L-Leucine + H2O + NAD+ <=> 4-Methyl-2-oxopentanoate + Ammonia + NADH + H+ (R01088, EC 1.4.1.9). Catalysed by leucine dehydrogenase: BSL056_11925.
  Links Enzyme N6-(lipoyl)lysine + 4-Methyl-2-oxopentanoate and [Dihydrolipoyllysine-residue (2-methylpropanoyl)transferase] S-(3-methylbutanoyl)dihydrolipoyllysine. 4-Methyl-2-oxopentanoate + Enzyme N6-(lipoyl)lysine <=> [Dihydrolipoyllysine-residue (2-methylpropanoyl)transferase] S-(3-methylbutanoyl)dihydrolipoyllysine + CO2 (R01702, EC 1.2.4.4). Catalysed by 2-oxoisovalerate dehydrogenase E1 component subunit alpha: BSL056_11910; 2-oxoisovalerate dehydrogenase E1 component subunit beta: BSL056_11905.
  1,4-beta-D-Mannan <=> D-Mannose. 1,4-beta-D-Mannan + (n-1) H2O <=> n D-Mannose (R01332, EC 3.2.1.78). Catalysed by mannan endo-1,4-beta-mannosidase: BSL056_08100.
  L-Alanine <=> Pyruvate. L-Alanine + NAD+ + H2O <=> Pyruvate + Ammonia + NADH + H+ (R00396, EC 1.4.1.1). Catalysed by alanine dehydrogenase: BSL056_16135.
  L-Alanine <=> D-Alanine (R00401, EC 5.1.1.1). Catalysed by alanine racemase: BSL056_02500, BSL056_06070.
  2,3-Dihydroxytoluene <=> 2-Hydroxy-6-keto-2,4-heptadienoate. 2,3-Dihydroxytoluene + Oxygen <=> 2-Hydroxy-6-keto-2,4-heptadienoate (R04089, EC 1.13.11.2). Catalysed by catechol 2,3-dioxygenase: BSL056_19255.
  Formyl-CoA + Oxalate <=> Oxalyl-CoA + Formate. Formyl-CoA + Oxalate <=> Formate + Oxalyl-CoA (R07290, EC 2.8.3.16). Catalysed by formyl-CoA transferase: BSL056_01770.
  Formate <=> Oxalate. Oxalate <=> Formate + CO2 (R00522, EC 4.1.1.2). Catalysed by oxalate decarboxylase: BSL056_04180, BSL056_16325.
  N(omega)-Hydroxyarginine <=> Nitric oxide. 2 N(omega)-Hydroxyarginine + Reduced flavodoxin + 2 Oxygen <=> 2 L-Citrulline + 2 Nitric oxide + Oxidized flavodoxin + 2 H2O (R11713, EC 1.14.14.47). Catalysed by nitric-oxide synthase, bacterial: BSL056_03725.
  4-Guanidinobutanamide <=> 4-Guanidinobutanoate. 4-Guanidinobutanamide + H2O <=> 4-Guanidinobutanoate + Ammonia (R03180, EC 3.5.1.4). Catalysed by amidase: BSL056_01445.
  D-Arginine <=> 5-Guanidino-2-oxopentanoate. D-Arginine + 2-Oxo acid <=> 5-Guanidino-2-oxopentanoate + D-Amino acid (R02924, EC 2.6.1.21). Catalysed by D-alanine transaminase: BSL056_04845.
  L-Arginine <=> N(omega)-Hydroxyarginine. 2 L-Arginine + 2 Reduced flavodoxin + 2 Oxygen <=> 2 N(omega)-Hydroxyarginine + 2 Oxidized flavodoxin + 2 H2O (R11712, EC 1.14.14.47). Catalysed by nitric-oxide synthase, bacterial: BSL056_03725.
  L-Citrulline <=> L-Arginine. 2 L-Arginine + 3 Reduced flavodoxin + 4 Oxygen <=> 2 L-Citrulline + 2 Nitric oxide + 3 Oxidized flavodoxin + 4 H2O (R11711, EC 1.14.14.47). Catalysed by nitric-oxide synthase, bacterial: BSL056_03725.
  Indole <=> L-Tryptophan. L-Serine + Indole <=> L-Tryptophan + H2O (R00674, EC 4.2.1.20). Catalysed by tryptophan synthase alpha chain: BSL056_11155; tryptophan synthase beta chain: BSL056_11160.
  Pyridoxamine phosphate <=> Pyridoxamine. ATP + Pyridoxamine <=> ADP + Pyridoxamine phosphate (R02493, EC 2.7.1.35). Catalysed by pyridoxine kinase: BSL056_18845.
  D-Glucono-1,5-lactone <=> beta-D-Glucose. beta-D-Glucose + NAD+ <=> D-Glucono-1,5-lactone + NADH + H+ (R01520, EC 1.1.1.47). Catalysed by glucose 1-dehydrogenase: BSL056_01580, BSL056_11805.
  D-Glucono-1,5-lactone <=> beta-D-Glucose. beta-D-Glucose + NADP+ <=> D-Glucono-1,5-lactone + NADPH + H+ (R01521, EC 1.1.1.47). Catalysed by glucose 1-dehydrogenase: BSL056_01580, BSL056_11805.
  D-Gluconic acid <=> 6-Phospho-D-gluconate. ATP + D-Gluconic acid <=> ADP + 6-Phospho-D-gluconate (R01737, EC 2.7.1.12). Catalysed by gluconokinase: BSL056_19575.
  2-Dehydro-3-deoxy-D-gluconate <=> (4S)-4,6-Dihydroxy-2,5-dioxohexanoate. 2-Dehydro-3-deoxy-D-gluconate + NAD+ <=> (4S)-4,6-Dihydroxy-2,5-dioxohexanoate + NADH + H+ (R01542, EC 1.1.1.127). Catalysed by 2-dehydro-3-deoxy-D-gluconate 5-dehydrogenase: BSL056_17945.
  O-Phospho-L-serine <=> L-Cysteine. O-Phospho-L-serine + Hydrogen sulfide <=> L-Cysteine + Orthophosphate (R07274, EC 2.5.1.47). Catalysed by cysteine synthase: BSL056_00450, BSL056_14925.
  Thiamine <=> 5-(2-Hydroxyethyl)-4-methylthiazole + 4-Amino-5-hydroxymethyl-2-methylpyrimidine. Thiamine + H2O <=> 4-Amino-5-hydroxymethyl-2-methylpyrimidine + 5-(2-Hydroxyethyl)-4-methylthiazole + H+ (R02133, EC 3.5.99.2). Catalysed by thiaminase (transcriptional activator TenA): BSL056_05750, BSL056_19450.
  4-Amino-5-aminomethyl-2-methylpyrimidine <=> 4-Amino-5-hydroxymethyl-2-methylpyrimidine. 4-Amino-5-aminomethyl-2-methylpyrimidine + H2O <=> 4-Amino-5-hydroxymethyl-2-methylpyrimidine + Ammonia (R09993, EC 3.5.99.2). Catalysed by thiaminase (transcriptional activator TenA): BSL056_05750, BSL056_19450.
  Thymine <=> Thymidine. Thymidine + Orthophosphate <=> Thymine + 2-Deoxy-D-ribose 1-phosphate (R01570, EC 2.4.2.2). Catalysed by pyrimidine-nucleoside phosphorylase: deoA.
  Thymidine <=> dTMP. ATP + Thymidine <=> ADP + dTMP (R01567, EC 2.7.1.21). Catalysed by thymidine kinase: BSL056_09295, BSL056_18405.
  dTTP <=> dTMP. dTTP + H2O <=> dTMP + Diphosphate (R11323, EC 3.6.1.-). Catalysed by nucleoside triphosphate pyrophosphatase: BSL056_13635.
  Thymidine <=> dTMP. dTMP + H2O <=> Thymidine + Orthophosphate (R01569, EC 3.1.3.5). Catalysed by 5'-nucleotidase: BSL056_16310; 2',3'-cyclic-nucleotide 2'-phosphodiesterase / 3'-nucleotidase / 5'-nucleotidase: cpdB.
  3-Hydroxypimeloyl-CoA <=> 3-Oxopimeloyl-CoA. 3-Hydroxypimeloyl-CoA + NAD+ <=> 3-Oxopimeloyl-CoA + NADH + H+ (R05305, EC 1.1.1.35). Catalysed by 3-hydroxyacyl-CoA dehydrogenase: BSL056_16515.
  3-Oxopimeloyl-CoA <=> Glutaryl-CoA. 3-Oxopimeloyl-CoA + CoA <=> Glutaryl-CoA + Acetyl-CoA (R05586, EC 2.3.1.16). Catalysed by acetyl-CoA acyltransferase: BSL056_16510.
  Biotin <=> Biotinyl-5'-AMP. ATP + Biotin <=> Diphosphate + Biotinyl-5'-AMP (R01074, EC 6.3.4.15). Catalysed by BirA family transcriptional regulator, biotin operon repressor / biotin---[acetyl-CoA-carboxylase] ligase: BSL056_11060, BSL056_14210.
  Biotinyl-5'-AMP <=> Holo-[carboxylase]. Biotinyl-5'-AMP + Apo-[carboxylase] <=> AMP + Holo-[carboxylase] (R05145, EC 6.3.4.15). Catalysed by BirA family transcriptional regulator, biotin operon repressor / biotin---[acetyl-CoA-carboxylase] ligase: BSL056_11060, BSL056_14210.
  HCO3- <=> CO2. HCO3- + H+ <=> CO2 + H2O (R10092, EC 4.2.1.1). Catalysed by carbonic anhydrase: BSL056_15250, BSL056_17295.
  (S)-Ureidoglycine <=> Glycine. (S)-Ureidoglycine + Glyoxylate <=> Glycine + Oxalureate (R10908, EC 2.6.1.112). Catalysed by (S)-ureidoglycine---glyoxylate transaminase: BSL056_16335.
  S-Adenosyl-L-homocysteine <=> S-Inosyl-L-homocysteine. S-Adenosyl-L-homocysteine + H2O <=> S-Inosyl-L-homocysteine + Ammonia (R00193, EC 3.5.4.28). Catalysed by 5-methylthioadenosine/S-adenosylhomocysteine deaminase: BSL056_14690.
  Tetrahydrobiopterin <=> 7,8-Dihydrobiopterin. Tetrahydrobiopterin + NADP+ <=> 7,8-Dihydrobiopterin + NADPH + H+ (R11765, EC 1.5.1.3). Catalysed by dihydrofolate reductase: BSL056_10760.
  L-2,4-Diaminobutanoate <=> 1,3-Diaminopropane. L-2,4-Diaminobutanoate <=> 1,3-Diaminopropane + CO2 (R07650, EC 4.1.1.86). Catalysed by L-2,4-diaminobutyrate decarboxylase: BSL056_03800, BSL056_05400.
  Reduced FMN <=> FMN. Reduced FMN + NADP+ <=> FMN + NADPH + H+ (R05706, EC 1.5.1.38). Catalysed by FMN reductase (NADPH): BSL056_18910.
  Formaldehyde <=> Formate. Formaldehyde + NAD+ + H2O <=> Formate + NADH + H+ (R00604, EC 1.2.1.46). Catalysed by glutathione-independent formaldehyde dehydrogenase: BSL056_12940.
  S-(Hydroxymethyl)glutathione <=> S-Formylglutathione. S-(Hydroxymethyl)glutathione + NAD+ <=> S-Formylglutathione + NADH + H+ (R06983, EC 1.1.1.284). Catalysed by S-(hydroxymethyl)glutathione dehydrogenase / alcohol dehydrogenase: BSL056_01460.
  Molybdoenzyme molybdenum cofactor <=> Guanylyl molybdenum cofactor. Molybdoenzyme molybdenum cofactor + GTP <=> Guanylyl molybdenum cofactor + Diphosphate (R11581, EC 2.7.7.77). Catalysed by molybdenum cofactor guanylyltransferase: BSL056_06885.
  5-Oxoproline <=> L-Glutamate. ATP + 5-Oxoproline + 2 H2O <=> ADP + Orthophosphate + L-Glutamate (R00251, EC 3.5.2.9). Catalysed by 5-oxoprolinase (ATP-hydrolysing) subunit A: BSL056_02205.
  Propanoate <=> Propanoyl-CoA. ATP + Propanoate + CoA <=> AMP + Diphosphate + Propanoyl-CoA (R00925, EC 6.2.1.1). Catalysed by acetyl-CoA synthetase: BSL056_10050, BSL056_14700, BSL056_14790.
  Propanoate <=> Propanoyl phosphate. ATP + Propanoate <=> ADP + Propanoyl phosphate (R01353, EC 2.7.2.1). Catalysed by acetate kinase: BSL056_14605.
  D-Tagatose 6-phosphate <=> D-Tagatose 1,6-bisphosphate. D-Tagatose 6-phosphate + ATP <=> D-Tagatose 1,6-bisphosphate + ADP (R03236, EC 2.7.1.11). Catalysed by 6-phosphofructokinase 1: BSL056_14515.
  D-Tagatose 1,6-bisphosphate <=> D-Glyceraldehyde 3-phosphate. D-Tagatose 1,6-bisphosphate <=> Glycerone phosphate + D-Glyceraldehyde 3-phosphate (R01069, EC 4.1.2.40). Catalysed by tagatose 1,6-diphosphate aldolase GatY/KbaY: kbaY (BSL056_09985).
  D-Tagatose 6-phosphate <=> D-Tagatose 1,6-bisphosphate. CTP + D-Tagatose 6-phosphate <=> CDP + D-Tagatose 1,6-bisphosphate (R03237, EC 2.7.1.11). Catalysed by 6-phosphofructokinase 1: BSL056_14515.
  D-Tagatose 6-phosphate <=> D-Tagatose 1,6-bisphosphate. UTP + D-Tagatose 6-phosphate <=> UDP + D-Tagatose 1,6-bisphosphate (R03238, EC 2.7.1.11). Catalysed by 6-phosphofructokinase 1: BSL056_14515.
  D-Tagatose 6-phosphate <=> D-Tagatose 1,6-bisphosphate. ITP + D-Tagatose 6-phosphate <=> IDP + D-Tagatose 1,6-bisphosphate (R03239, EC 2.7.1.11). Catalysed by 6-phosphofructokinase 1: BSL056_14515.
  myo-Inositol 4-phosphate <=> myo-Inositol. myo-Inositol 4-phosphate + H2O <=> myo-Inositol + Orthophosphate (R01186, EC 3.1.3.25). Catalysed by myo-inositol-1(or 4)-monophosphatase: BSL056_07090.
  4-Aminobutyraldehyde <=> 4-Aminobutanoate. 4-Aminobutyraldehyde + NADP+ + H2O <=> 4-Aminobutanoate + NADPH + H+ (R01986, EC 1.2.1.3). Catalysed by aldehyde dehydrogenase (NAD+): BSL056_10030, BSL056_10470, BSL056_18825.
  4-Aminobutyraldehyde <=> 4-Aminobutanoate. 4-Aminobutyraldehyde + NAD+ + H2O <=> 4-Aminobutanoate + NADH + H+ (R02549, EC 1.2.1.3). Catalysed by aldehyde dehydrogenase (NAD+): BSL056_10030, BSL056_10470, BSL056_18825.
  Putrescine <=> N-Acetylputrescine. Acetyl-CoA + Putrescine <=> CoA + N-Acetylputrescine (R01154, EC 2.3.1.57). Catalysed by diamine N-acetyltransferase: BSL056_02755.
  3,4-Dihydroxymandelaldehyde <=> 3,4-Dihydroxyphenylethyleneglycol. 3,4-Dihydroxyphenylethyleneglycol + NAD+ <=> 3,4-Dihydroxymandelaldehyde + NADH + H+ (R04880, EC 1.1.1.1). Catalysed by S-(hydroxymethyl)glutathione dehydrogenase / alcohol dehydrogenase: BSL056_01460.
  N-Methylhydantoin <=> N-Carbamoylsarcosine. ATP + N-Methylhydantoin + 2 H2O <=> ADP + Orthophosphate + N-Carbamoylsarcosine (R03187, EC 3.5.2.14). Catalysed by N-methylhydantoinase A: BSL056_01890; N-methylhydantoinase B: BSL056_01895.
  L-Glutamate 5-semialdehyde <=> L-Glutamate. L-Glutamate 5-semialdehyde + NAD+ + H2O <=> L-Glutamate + NADH + H+ (R00245, EC 1.2.1.88). Catalysed by 1-pyrroline-5-carboxylate dehydrogenase: BSL056_01830.
  3'-Phosphoadenylyl sulfate <=> Adenylyl sulfate. 3'-Phosphoadenylyl sulfate + H2O <=> Adenylyl sulfate + Orthophosphate (R00508, EC 3.1.3.7). Catalysed by bifunctional oligoribonuclease and PAP phosphatase NrnA: BSL056_14555.
  Parapyruvate <=> Pyruvate. Parapyruvate <=> 2 Pyruvate (R00008, EC 4.1.3.17). Catalysed by 4-hydroxy-4-methyl-2-oxoglutarate aldolase: BSL056_18670.
  Galactitol <=> Galactitol 1-phosphate. Galactitol + Protein N(pi)-phospho-L-histidine <=> Galactitol 1-phosphate + Protein histidine (R05570, EC 2.7.1.200). Catalysed by galactitol PTS system EIIA component: BSL056_06170; galactitol PTS system EIIB component: BSL056_06180; galactitol PTS system EIIC component: BSL056_06175.
  D-Galactose <=> D-Tagatose (R13545, EC 5.3.1.4). Catalysed by L-arabinose isomerase: BSL056_12805.
  Arabinan <=> L-Arabinose. Arabinan + H2O <=> Arabinan + L-Arabinose (R01762, EC 3.2.1.55). Catalysed by alpha-L-arabinofuranosidase: BSL056_14255; arabinoxylan arabinofuranohydrolase: BSL056_09890.
  Raffinose <=> Sucrose. Raffinose + H2O <=> D-Galactose + Sucrose (R01103, EC 3.2.1.22). Catalysed by alpha-galactosidase: BSL056_09900.
  Raffinose <=> Melibiose. Raffinose + H2O <=> Melibiose + D-Fructose (R02410, EC 3.2.1.26). Catalysed by beta-fructofuranosidase: BSL056_18875.
  Melibiose <=> D-Glucose. Melibiose + H2O <=> D-Galactose + D-Glucose (R01101, EC 3.2.1.22). Catalysed by alpha-galactosidase: BSL056_09900.
  Stachyose <=> D-Gal alpha 1->6D-Gal alpha 1->6D-Glucose. Stachyose + H2O <=> D-Gal alpha 1->6D-Gal alpha 1->6D-Glucose + D-Fructose (R03635, EC 3.2.1.26). Catalysed by beta-fructofuranosidase: BSL056_18875.
  D-Gal alpha 1->6D-Gal alpha 1->6D-Glucose <=> D-Galactose. D-Gal alpha 1->6D-Gal alpha 1->6D-Glucose + H2O <=> D-Galactose + Melibiose (R05549, EC 3.2.1.22). Catalysed by alpha-galactosidase: BSL056_09900.
  Raffinose <=> Stachyose. Stachyose + H2O <=> Raffinose + D-Galactose (R03634, EC 3.2.1.22). Catalysed by alpha-galactosidase: BSL056_09900.
  sn-Glycerol 3-phosphate <=> Glycerone phosphate. sn-Glycerol 3-phosphate + NAD+ <=> Glycerone phosphate + NADH + H+ (R00842, EC 1.1.1.94). Catalysed by glycerol-3-phosphate dehydrogenase (NAD(P)+): BSL056_11260.
  sn-Glycerol 3-phosphate <=> Glycerone phosphate. sn-Glycerol 3-phosphate + NADP+ <=> Glycerone phosphate + NADPH + H+ (R00844, EC 1.1.1.94). Catalysed by glycerol-3-phosphate dehydrogenase (NAD(P)+): BSL056_11260.
  sn-Glycerol 3-phosphate <=> Glycerol. ATP + Glycerol <=> ADP + sn-Glycerol 3-phosphate (R00847, EC 2.7.1.30). Catalysed by glycerol kinase: BSL056_04670.
  sn-Glycerol 3-phosphate <=> Glycerone phosphate. sn-Glycerol 3-phosphate + FAD <=> Glycerone phosphate + FADH2 (R00848, EC 1.1.5.3). Catalysed by glycerol-3-phosphate dehydrogenase: BSL056_04675.
  sn-Glycerol 3-phosphate <=> 1-Acyl-sn-glycerol 3-phosphate. Acyl phosphate + sn-Glycerol 3-phosphate <=> 1-Acyl-sn-glycerol 3-phosphate + Orthophosphate (R12241, EC 2.3.1.275). Catalysed by acyl phosphate:glycerol-3-phosphate acyltransferase: BSL056_09675.
  1,2-Diacyl-sn-glycerol <=> Phosphatidate. ATP + 1,2-Diacyl-sn-glycerol <=> ADP + Phosphatidate (R02240, EC 2.7.1.107). Catalysed by diacylglycerol kinase (ATP): BSL056_03420.
  1,2-Diacyl-sn-glycerol <=> 3-D-Glucosyl-1,2-diacylglycerol. UDP-glucose + 1,2-Diacyl-sn-glycerol <=> UDP + 3-D-Glucosyl-1,2-diacylglycerol (R02689, EC 2.4.1.315). Catalysed by processive 1,2-diacylglycerol beta-glucosyltransferase: BSL056_10820.
  3-D-Glucosyl-1,2-diacylglycerol <=> Diglucosyldiacylglycerol. 3-D-Glucosyl-1,2-diacylglycerol + UDP-glucose <=> Diglucosyldiacylglycerol + UDP (R04377, EC 2.4.1.315). Catalysed by processive 1,2-diacylglycerol beta-glucosyltransferase: BSL056_10820.
  Diglucosyldiacylglycerol <=> Glycerophosphoglycoglycerolipid. Phosphatidylglycerol + Diglucosyldiacylglycerol <=> 1,2-Diacyl-sn-glycerol + Glycerophosphoglycoglycerolipid (R05081, EC 2.7.8.20). Catalysed by lipoteichoic acid synthase: BSL056_03790, BSL056_04430, BSL056_12265, BSL056_16790.
  alpha-Kojibiosyldiacylglycerol <=> Glycerophosphoglycoglycerolipid. Phosphatidylglycerol + alpha-Kojibiosyldiacylglycerol <=> 1,2-Diacyl-sn-glycerol + Glycerophosphoglycoglycerolipid (R10849, EC 2.7.8.20). Catalysed by lipoteichoic acid synthase: BSL056_03790, BSL056_04430, BSL056_12265, BSL056_16790.
  N-Acetyl-D-glucosamine 6-phosphate <=> D-Glucosamine 6-phosphate. N-Acetyl-D-glucosamine 6-phosphate + H2O <=> D-Glucosamine 6-phosphate + Acetate (R02059, EC 3.5.1.25). Catalysed by N-acetylglucosamine-6-phosphate deacetylase: BSL056_17440.
